Path2Models BMID000000142421: Alanine, aspartate and glutamate metabolism
Organism: Enterobacter aerogenes EA1509E
31 reactions and 32 genes.
The model assigns no subsystems; reactions are grouped by the KEGG pathway of their KEGG reaction, so a group may be only a fragment of its pathway. Arrows are two-way because the pipeline did not curate directions.

reaction | equation | compartment | EC | gene rule | PMID
5-phosphoribosylamine:diphosphate phospho-alpha-D-ribosyltransferase (glutamate-amidating) | H2O + L-glutamine zwitterion + 5-phosphoribosyl diphosphate <-> diphosphate(3-) + 5-phosphonato-D-ribosylaminium(1-) + L-glutamate | intracellular | 2.4.2.14 | ST548_p8150 | -
hydrogen-carbonate:L-glutamine amido-ligase (ADP-forming, carbamate-phosphorylating) | H2O + 2 ATP + L-glutamine zwitterion + bicarbonate <-> 2 H(+) + carbamoyl phosphate(2-) + 2 ADP + L-glutamate + phosphate | intracellular | 6.3.5.5 | ST548_p5267 or ST548_p5268 | -
carbamoyl-phosphate:L-aspartate carbamoyltransferase | H(+) + N-carbamoyl-L-aspartate(2-) + phosphate <-> carbamoyl phosphate(2-) + L-aspartate(1-) | intracellular | 2.1.3.2 | ST548_p4963 or ST548_p4964 | -
IMP:L-aspartate ligase (GDP-forming) | H(+) + IMP(2-) + L-aspartate(1-) + GTP <-> 2 H(+) + GDP(2-) + N(6)-(1,2-dicarboxylatoethyl)-AMP(4-) + phosphate | intracellular | 6.3.4.4 | ST548_p4887 | -
N6-(1,2-dicarboxyethyl)AMP AMP-lyase (fumarate-forming) | AMP + fumarate(2-) <-> N(6)-(1,2-dicarboxylatoethyl)-AMP(4-) | intracellular | 4.3.2.2 | ST548_p6457 | -
L-aspartate:ammonia ligase (AMP-forming) | H(+) + diphosphate(3-) + AMP + L-asparagine zwitterion <-> NH4(+) + ATP + L-aspartate(1-) | intracellular | 6.3.1.1, 6.3.5.4 | ST548_p4497 or ST548_p5882 or ST548_p7463 | -
L-aspartate:L-glutamine amido-ligase (AMP-forming) | H2O + ATP + L-glutamine zwitterion + L-aspartate(1-) <-> H(+) + diphosphate(3-) + AMP + L-asparagine zwitterion + L-glutamate | intracellular | 6.3.5.4 | ST548_p5882 or ST548_p4497 or ST548_p7463 or ST548_p3966 or ST548_p3967 | -
L-Asparagine amidohydrolase | NH4(+) + L-aspartate(1-) <-> L-asparagine zwitterion + H2O | intracellular | 3.5.1.1, 3.5.1.38, 3.5.5.4 | ST548_p7463 or ST548_p4497 or ST548_p5882 | -
L-Alanine:2-oxoglutarate aminotransferase | pyruvate + L-glutamate <-> 2-oxoglutarate + L-alanine zwitterion | intracellular | 2.6.1.2 | ST548_p8126 | -
L-Glutamate:NADP+ oxidoreductase (transaminating) | H(+) + 2-oxoglutarate + L-glutamine zwitterion + NADPH <-> NADP(+) + 2 L-glutamate | intracellular | 1.4.1.13 | ST548_p3966 or ST548_p3967 or ST548_p7260 or ST548_p7454 or ST548_p5882 | -
L-glutamate:NAD+ oxidoreductase (transaminating) | H(+) + NADH(2-) + 2-oxoglutarate + L-glutamine zwitterion <-> NAD(+) + 2 L-glutamate | intracellular | 1.4.1.14 | ST548_p3966 or ST548_p3967 or ST548_p7260 or ST548_p7454 or ST548_p5882 | -
L-glutamate:NAD+ oxidoreductase (deaminating) | H2O + NAD(+) + L-glutamate <-> H(+) + NADH(2-) + NH4(+) + 2-oxoglutarate | intracellular | 1.4.1.2, 1.4.1.3, 1.4.1.4 | ST548_p7260 or ST548_p7454 or ST548_p3966 or ST548_p3967 | -
L-Glutamate:NADP+ oxidoreductase (deaminating) | H2O + NADP(+) + L-glutamate <-> H(+) + NH4(+) + 2-oxoglutarate + NADPH | intracellular | 1.4.1.13, 1.4.1.2, 1.4.1.3, 1.4.1.4 | ST548_p7260 or ST548_p7454 or ST548_p3966 or ST548_p3967 | -
4-aminobutanoate:2-oxoglutarate aminotransferase | 4-oxobutanoate + L-glutamate <-> 4-aminobutanoate + 2-oxoglutarate | intracellular | 2.6.1.19 | ST548_p6333 | -
4-aminobutyrate transaminase (pyruvate dependent) | 4-oxobutanoate + L-alanine zwitterion <-> 4-aminobutanoate + pyruvate | intracellular | 2.6.1.-, 2.6.1.96 | ST548_p6333 | -
L-Alanine:glyoxylate aminotransferase | pyruvate + glycine <-> L-alanine zwitterion + glyoxylate | intracellular | 2.6.1.44 | ST548_p8126 | -
L-Alanine:NAD+ oxidoreductase (deaminating) | H2O + L-alanine zwitterion + NAD(+) <-> H(+) + NADH(2-) + NH4(+) + pyruvate | intracellular | 1.4.1.1 | ST548_p8126 | -
Succinate-semialdehyde:NAD+ oxidoreductase | 2 H(+) + NADH(2-) + succinate(2-) <-> 4-oxobutanoate + H2O + NAD(+) | intracellular | 1.2.1.16, 1.2.1.24 | ST548_p5115 or ST548_p5514 or ST548_p6328 | -
(S)-1-pyrroline-5-carboxylate:NAD+ oxidoreductase | 2 H2O + (S)-1-pyrroline-5-carboxylate + NAD(+) <-> H(+) + NADH(2-) + L-glutamate | intracellular | 1.5.1.-, 1.5.1.12 | ST548_p6361 | -
L-Glutamate:ammonia ligase (ADP-forming) | H(+) + L-glutamine zwitterion + ADP + phosphate <-> NH4(+) + ATP + L-glutamate | intracellular | 6.3.1.2 | ST548_p4524 or ST548_p6894 | -
L-Glutamine amidohydrolase | H2O + L-glutamine zwitterion <-> NH4(+) + L-glutamate | intracellular | 1.4.1.13, 1.4.7.1, 3.5.1.2, 3.5.1.38, 4.3.3.6, 6.3.5.4, 6.3.5.5 | ST548_p6894 or ST548_p4524 | -
(S)-1-pyrroline-5-carboxylate:NADP+ oxidoreductase | 2 H2O + (S)-1-pyrroline-5-carboxylate + NADP(+) <-> H(+) + NADPH + L-glutamate | intracellular | 1.5.1.12 | ST548_p6361 | -
L-glutamine:D-fructose-6-phosphate isomerase (deaminating) | L-glutamine zwitterion + beta-D-fructofuranose 6-phosphate(2-) <-> 2-ammonio-2-deoxy-D-glucopyranose 6-phosphate(1-) + L-glutamate | intracellular | 2.6.1.16 | ST548_p4481 or ST548_p5886 or ST548_p6436 | -
L-Aspartate:2-oxoglutarate aminotransferase | oxaloacetate + L-glutamate <-> 2-oxoglutarate + L-aspartate(1-) | intracellular | 2.6.1.1 | ST548_p8126 | -
L-Aspartic acid:oxygen oxidoreductase (deaminating) | H2O + dioxygen + L-aspartate(1-) <-> NH4(+) + hydrogen peroxide + oxaloacetate | intracellular | 1.4.3.15, 1.4.3.16, 1.4.3.2 | ST548_p3129 | -
L-Aspartate ammonia-lyase | NH4(+) + fumarate(2-) <-> L-aspartate(1-) | intracellular | 3.5.1.38, 4.3.1.1 | ST548_p4844 | -
L-Citrulline:L-aspartate ligase (AMP-forming) | H(+) + diphosphate(3-) + AMP + (N(omega)-L-arginino)succinate(1-) <-> L-citrulline zwitterion + ATP + L-aspartate(1-) | intracellular | 6.3.4.5 | ST548_p3925 | -
L-alanine:oxaloacetate aminotransferase | pyruvate + L-aspartate(1-) <-> L-alanine zwitterion + oxaloacetate | intracellular | 2.6.1.12 | ST548_p8126 | -
Carbon-dioxide:ammonia ligase (ADP-forming,carbamate-phosphorylating) | 3 H(+) + carbamoyl phosphate(2-) + 2 ADP + phosphate <-> CO(2) + NH4(+) + H2O + 2 ATP | intracellular | 6.3.4.16 | ST548_p3667 or ST548_p5733 or ST548_p6702 | -
Succinate-semialdehyde:NADP+ oxidoreductase | 2 H(+) + succinate(2-) + NADPH <-> 4-oxobutanoate + H2O + NADP(+) | intracellular | 1.2.1.16, 1.2.1.79 | ST548_p5115 or ST548_p5514 or ST548_p6328 | -
2-(Nomega-L-arginino)succinate arginine-lyase (fumarate-forming) | L-argininium(1+) + fumarate(2-) <-> (N(omega)-L-arginino)succinate(1-) | intracellular | 4.3.2.1 | ST548_p4585 | -

Genes: ST548_p8150, ST548_p6457, ST548_p4887, ST548_p5267, ST548_p5268, ST548_p4963, ST548_p4964, ST548_p4497, ST548_p5882, ST548_p7463, ST548_p3966, ST548_p3967, ST548_p3129, ST548_p3925, ST548_p4844, ST548_p4585, ST548_p8126, ST548_p5115, ST548_p5514, ST548_p6328, ST548_p7260, ST548_p7454, ST548_p6333, ST548_p4524, ST548_p6894, ST548_p6361, ST548_p4481, ST548_p5886, ST548_p6436, ST548_p3667, ST548_p5733, ST548_p6702